ecoli_k12_genome (kshitijtandon/fisabio-gapseq-workshop): succinate to cytochrome c oxidase via plastocyanin
Organism: an organism or community that the file does not name
7 reactions and 7 genes.

reaction | equation | compartment | EC | gene rule | PMID
rxn00058_c0: Ferrocytochrome-c:oxygen oxidoreductase | 4 H+ + O2 + 4 Cytochrome c2+ -> 2 H2O + 4 Cytochrome c3+ | cytosol | 1.9.3.1 | NP_414965.1 | -
rxn08527_c0: fumarate reductase | Fumarate + Menaquinol 8 -> Succinate + Menaquinone 8 | cytosol | 1.3.5.1 | (NP_415251.1 or NP_415252.1 or NP_418578.1) and NP_418575.1 and NP_418576.1 | -
rxn09272_c0: fumarate reductase complex (i.e. FRD, involved in anaerobic respiration, repressed in aerobic respiration) | Succinate + Ubiquinone-8 -> Fumarate + Ubiquinol-8 | cytosol | 1.3.5.1 | (NP_415251.1 or NP_415252.1 or NP_417069.1 or NP_418578.1) and NP_418575.1 and NP_418576.1 | -
rxn08528_c0: fumarate reductase | Fumarate + 2-Demethylmenaquinol 8 -> Succinate + 2-Demethylmenaquinone 8 | cytosol | 1.3.5.1 | (NP_415251.1 or NP_415252.1 or NP_418578.1) and NP_418575.1 and NP_418576.1 | -
rxn09417_c0: Succinic dehydrogenase | Succinate + Ubiquinone-6 -> Fumarate + Ubiquinol-6 | cytosol | 1.3.5.1 | (NP_415251.1 or NP_415252.1 or NP_417069.1 or NP_418578.1) and NP_418575.1 and NP_418576.1 | -
rxn13706_c0: succinate dehydrogenase (menaquinol 7:0 proton) | Fumarate [cytosol] + mql7 [extracellular space] <-> Succinate [cytosol] + Menaquinone 7 [extracellular space] | several | 1.3.5.1 | (NP_415251.1 or NP_415252.1 or NP_418578.1) and NP_418575.1 and NP_418576.1 | -
rxn13707_c0: succinate dehydrogenase (methylmenaquinol 7: 0proton) | Fumarate [cytosol] + methymenaquinol 7 [extracellular space] -> Succinate [cytosol] + methylmenaquinone 7 [extracellular space] | several | 1.3.5.1 | (NP_415251.1 or NP_415252.1 or NP_418578.1) and NP_418575.1 and NP_418576.1 | -

Genes: NP_414965.1, NP_415251.1, NP_415252.1, NP_418578.1, NP_418575.1, NP_418576.1, NP_417069.1